pyruvate fermentation to hexanol (engineered) in an organism or community that the file does not name
Subsystem of 1_base (AuReMe/MeneVal), a genome-scale metabolic model of an organism or community that the file does not name. It holds 6 reactions and 9 genes.

1. pyruvate oxidoreductase
   2 an oxidized ferredoxin [iron-sulfur] cluster + pyruvate + CoA ⇌ acetyl-CoA + CO2 + 2 a reduced ferredoxin [iron-sulfur] cluster + H+  (cytosol)
   Genes: c1127

2. Probable acetyl-CoA acetyltransferase
   2 acetyl-CoA ⇌ CoA + acetoacetyl-CoA  (cytosol)
   Genes: (c4792) or (c3441) or (c2887) or (c2767)

3. (S)-3-Hydroxybutanoyl-CoA:NAD+ oxidoreductase
   (S)-3-hydroxybutanoyl-CoA + NAD+ ⇌ acetoacetyl-CoA + NADH + H+  (cytosol)
   Genes: (c2886) or (c4793) or (c2467)

4. Probable acetyl-CoA acetyltransferase
   butanoyl-CoA + acetyl-CoA ⇌ 3-oxohexanoyl-CoA + CoA  (cytosol)
   Genes: (c3441) or (c2767) or (c4792) or (c2887)

5. (S)-Hydroxyhexanoyl-CoA:NAD+ oxidoreductase
   NAD+ + (S)-3-hydroxyhexanoyl-CoA ⇌ 3-oxohexanoyl-CoA + H+ + NADH  (cytosol)
   Genes: (c2886) or (c4793) or (c2467)

6. (S)-3-hydroxybutanoyl-CoA dehydrogenase
   (S)-3-hydroxybutanoyl-CoA ⇌ H2O + crotonyl-CoA  (cytosol)
   Genes: (c2886) or (c5023)

Genes: c4792, c3441, c2887, c2767, c1127, c2886, c4793, c2467, c5023